# Cardiolipin Biosynthesis CL(22:5(7Z,10Z,13Z,16Z,19Z)/22:5(4Z,7Z,10Z,13Z,16Z)/16:0/18:2(9Z,12Z)) (SMP0254264)

Organism: Homo sapiens
Category: Metabolite Pathway / Metabolic

## Summary
Cardiolipin (CL) is an important component of the inner mitochondrial membrane where it constitutes about 20% of the total lipid composition. It is essential for the optimal function of numerous enzymes that are involved in mitochondrial energy metabolism (Wikipedia). Cardiolipin biosynthesis occurs mainly in the mitochondria, but there also exists an alternative synthesis route for CDP-diacylglycerol that takes place in the endoplasmic reticulum. This second route may supplement this pathway. All membrane-localized enzymes are coloured dark green in the image. First, dihydroxyacetone phosphate (or glycerone phosphate) from glycolysis is used by the cytosolic enzyme glycerol-3-phosphate dehydrogenase [NAD(+)] to synthesize sn-glycerol 3-phosphate. Second, the mitochondrial outer membrane enzyme glycerol-3-phosphate acyltransferase esterifies an acyl-group to the sn-1 position of sn-glycerol 3-phosphate to form 1-acyl-sn-glycerol 3-phosphate (lysophosphatidic acid or LPA). Third, the enzyme 1-acyl-sn-glycerol-3-phosphate acyltransferase converts LPA into phosphatidic acid (PA or 1,2-diacyl-sn-glycerol 3-phosphate) by esterifying an acyl-group to the sn-2 position of the glycerol backbone. PA is then transferred to the inner mitochondrial membrane to continue cardiolipin synthesis. Fourth, magnesium-dependent phosphatidate cytidylyltransferase catalyzes the conversion of PA into CDP-diacylglycerol. Fifth, CDP-diacylglycerol--glycerol-3-phosphate 3-phosphatidyltransferase synthesizes phosphatidylglycerophosphate (PGP). Sixth, phosphatidylglycerophosphatase and protein-tyrosine phosphatase dephosphorylates PGP to form phosphatidylglycerol (PG). Last, cardiolipin synthase catalyzes the synthesis of cardiolipin by transferring a phosphatidyl group from a second CDP-diacylglycerol to PG. It requires a divalent metal cation cofactor.

## References
PMID 16678169, PMID 21173190, PMID 22409430, PMID 16460752, PMID 24549054, PMID 7772607, PMID 14702039, PMID 17974005